One subsystem of halo_keggmodel_1 (Halo-GEM), a genome-scale metabolic model of an organism that the file does not name: 7 reactions and 5 genes.

reaction | equation | compartment | EC | gene rule | PMID
ATP:L-glutamate 5-phosphotransferase | ATP + L-Glutamate <=> ADP + L-Glutamyl 5-phosphate | system | 2.7.2.11 | g2233 | -
L-glutamate-5-semialdehyde:NADP+ 5-oxidoreductase (phosphorylating) | NADP+ + Orthophosphate + L-Glutamate 5-semialdehyde <=> NADPH + H+ + L-Glutamyl 5-phosphate | system | 1.2.1.41 | g3557 | -
(3S,5S)-carbapenam-3-carboxylate,2-oxoglutarate:oxygen oxidoreductase (dehydrating) | Oxygen + 2-Oxoglutarate + (3S,5S)-Carbapenam-3-carboxylic acid <=> H2O + CO2 + Succinate + (5R)-Carbapen-2-em-3-carboxylate | system | 1.14.20.3, 1.14.20.- | g0640 | -
OA-6129-A,2-oxoglutarate:oxygen oxidoreductase (8-hydroxylating) | Oxygen + 2-Oxoglutarate + OA-6129 A <=> CO2 + Succinate + OA-6129 B2 | system | 1.14.20.- | g0640 | -
acetyl-CoA:thienamycin N-acetyltransferase | Acetyl-CoA + Thienamycin <=> CoA + N-Acetylthienamycin | system | 2.3.1.- | g2431 | -
acetyl-CoA:deacetyl-MM17880 N-acetyltransferase | Acetyl-CoA + Deacetylepithienamycin F <=> CoA + Epithienamycin F | system | 2.3.1.- | g2431 | -
CoA nucleotidohydrolase | H2O + CoA <=> Adenosine 3',5'-bisphosphate + Pantetheine 4'-phosphate | system | 3.6.1.- | g2995 | -

Genes: g2233, g3557, g0640, g2431, g2995

Subsystem: Carbapenem biosynthesis